AGORA 1.03 Fusobacterium nucleatum subsp. vincentii 3_1_27: Citric acid cycle
Organism: Fusobacterium nucleatum subsp. vincentii 3_1_27
12 reactions and 8 genes.

1. pyruvate carboxylase, EC 6.4.1.1
   ATP + Bicarbonate + pyruvate -> ADP + H+ + Oxaloacetate + phosphate  (cytosol)
   Genes: 469602.3.peg.2016

2. citrate synthase, EC 2.3.3.1, 2.3.3.16, 2.3.3.3
   Acetyl-CoA + H2O + Oxaloacetate -> Citrate + CoA + H+  (cytosol)

3. Aconitase, EC 4.2.1.3
   Citrate <-> Isocitrate  (cytosol)

4. Isocitrate Dehydrogenase (NADP)
   Isocitrate + NADP+ -> 2-Oxoglutarate + CO2 + NADPH  (cytosol)

5. Citrate Lyase, EC 4.1.3.6
   Citrate -> acetate + Oxaloacetate  (cytosol)
   Genes: (469602.3.peg.1867 and 469602.3.peg.1868 and 469602.3.peg.1869) or (469602.3.peg.2018 and 469602.3.peg.2019 and 469602.3.peg.2020)

6. Malate Dehydrogenase, EC 1.1.1.299, 1.1.1.37
   (S)-malate(2-) + NAD+ <-> H+ + NADH + Oxaloacetate  (cytosol)

7. phosphoenolpyruvate carboxykinase
   ATP + Oxaloacetate <-> ADP + CO2 + Phosphoenolpyruvate  (cytosol)
   Genes: 469602.3.peg.842

8. succinate dehyrdogenase
   FADH2 + Ubiquinone-8 <-> FAD + Ubiquinol-8  (cytosol)

9. fumarate reductase
   Fumarate + Ubiquinol-8 -> Ubiquinone-8 + Succinate  (cytosol)

10. succinate dehydrogenase, EC 1.3.5.1
   FAD + Succinate <-> FADH2 + Fumarate  (cytosol)

11. Fumarase, EC 4.2.1.2
   Fumarate + H2O <-> (S)-malate(2-)  (cytosol)

12. succinate dehydrogenase (irreversible)
   Ubiquinone-8 + Succinate -> Fumarate + Ubiquinol-8  (cytosol)